One subsystem of GCA_000165735.1 (dienerlab/2026_strain_course), a genome-scale metabolic model of an organism or community that the file does not name: 3 reactions and 2 genes.

- L-Glutamine + D-fructose-6-phosphate ⇌ L-Glutamate + D-Glucosamine phosphate in the cytosol. L-glutamine:D-fructose-6-phosphate isomerase (deaminating) (EC 2.6.1.16), encoded by GL538208_1_151.
- L-Glutamine + 6-O-phosphonato-beta-D-fructofuranose ⇌ L-Glutamate + D-Glucosamine phosphate in the cytosol. L-glutamine:D-fructose-6-phosphate isomerase (deaminating) (EC 2.6.1.16), encoded by GL538208_1_151.
- D-Glucosamine1-phosphate ⇌ D-Glucosamine phosphate in the cytosol. D-Glucosamine 1-phosphate 1,6-phosphomutase (EC 5.4.2.10), encoded by GL538208_1_142.

Subsystem: CMP-legionaminate biosynthesis I